Reactions with no subsystem in Saccharomyces cerevisiae S288C
Subsystem of Results_151012_glucose_0.25_iMM904_NADcorrected_1127_FTHFLm (tlawrence3/Tasmanian-Devil), a genome-scale metabolic model of Saccharomyces cerevisiae S288C. It holds 14 reactions and 11 genes.

1. R_ACACT1
   2 Acetyl_CoA → Acetoacetyl_CoA + Coenzyme_A  (cytosol)
   Genes: ERG10

2. R_biomass_published
   1.1348 1 3 beta D Glucan [cytosol] + 0.4588 L_Alanine [cytosol] + 0.046 AMP [cytosol] + 0.1607 L_Arginine [cytosol] + 0.1017 L_Asparagine [cytosol] + 0.2975 L_Aspartate [cytosol] + 59.276 ATP [cytosol] + 1e-06 cAMP [cytosol] + 1e-06 Chitin monomer [cytosol] + 0.0447 CMP [cytosol] + 1e-06 Coenzyme_A [cytosol] + 0.0066 L_Cysteine [cytosol] + 0.0036 dAMP [cytosol] + 0.0024 dCMP [cytosol] + 0.0024 dGMP [cytosol] + 0.0036 dTMP [cytosol] + 0.0007 Ergosterol [cytosol] + 1e-06 FAD [cytosol] + 0.1054 L_Glutamine [cytosol] + 0.3018 L_Glutamate [cytosol] + 0.2904 Glycine [cytosol] + 0.5185 Glycogen [cytosol] + 0.046 GMP [cytosol] + 1e-06 Reduced_glutathione [cytosol] + 59.276 H2O [cytosol] + 0.0663 L_Histidine [cytosol] + 0.1927 L_Isoleucine [cytosol] + 0.2964 L_Leucine [cytosol] + 0.2862 L_Lysine [cytosol] + 0.8079 Mannan [cytosol] + 0.0507 L_Methionine [cytosol] + 1e-06 NAD+ [cytosol] + 6e-06 Phosphatidate yeast specific [cytosol] + 6e-05 Phosphatidylcholine yeast specific [cytosol] + 4.5e-05 phosphatidylethanolamine yeast specific [cytosol] + 0.1339 L_Phenylalanine [cytosol] + 1e-06 Protoheme [mitochondrion] + 0.1647 L_Proline [cytosol] + 1.7e-05 phosphatidylserine yeast specific [cytosol] + 5.3e-05 phosphatidyl 1D myo inositol yeast specific [cytosol] + 1e-06 Ubiquinone_6 [mitochondrion] + 0.00099 Riboflavin [cytosol] + 0.1854 L_Serine [cytosol] + 0.02 Sulfate [cytosol] + 1e-06 5 6 7 8 Tetrahydrofolate [cytosol] + 1e-06 Thiamin_triphosphate [cytosol] + 0.1914 L_Threonine [cytosol] + 0.0234 Trehalose [cytosol] + 6.6e-05 triglyceride yeast specific [cytosol] + 0.0284 L_Tryptophan [cytosol] + 0.102 L_Tyrosine [cytosol] + 0.0599 UMP [cytosol] + 0.2646 L_Valine [cytosol] + 0.0015 zymosterol [cytosol] → 59.276 ADP [cytosol] + 58.7 H [cytosol] + 59.305 Phosphate [cytosol]

3. R_ACCOACr
   Acetyl_CoA + ATP + Bicarbonate ⇌ ADP + H + Malonyl_CoA + Phosphate  (cytosol)
   Genes: ACC1

4. R_ALCD2if
   Ethanol + NAD+ → Acetaldehyde + H + Nicotinamide adenine dinucleotide reduced  (cytosol)
   Genes: ADH2

5. R_ALLTNr
   Allantoin + H2O ⇌ Allantoate + H  (cytosol)
   Genes: DAL1

6. R_DHFRi
   7 8 Dihydrofolate + H + Nicotinamide adenine dinucleotide phosphate reduced → NADP+ + 5 6 7 8 Tetrahydrofolate  (cytosol)
   Genes: DFR1

7. R_G5SADr
   L Glutamate 5 semialdehyde ⇌ 1 Pyrroline 5 carboxylate + H2O + H  (cytosol)

8. R_GLUDyi
   2_Oxoglutarate + H + Nicotinamide adenine dinucleotide phosphate reduced + Ammonium → L_Glutamate + H2O + NADP+  (cytosol)
   Genes: GDH1 or GDH3

9. R_HSDyi
   L Aspartate 4 semialdehyde + H + Nicotinamide adenine dinucleotide phosphate reduced → L_Homoserine + NADP+  (cytosol)
   Genes: HOM6

10. R_PRMICIi
   1 5 Phosphoribosyl 5 5 phosphoribosylamino methylideneaminoimidazole 4 carboxamide → 5 5 phospho 1 deoxyribulos 1 ylamino methylideneamino 1 5 phosphoribosyl imidazole 4 carboxamide  (cytosol)
   Genes: HIS6

11. R_PSCVTi
   Phosphoenolpyruvate + Shikimate 5 phosphate → 5 O 1 Carboxyvinyl 3 phosphoshikimate + Phosphate  (cytosol)
   Genes: ARO1

12. R_SHK3D
   3_Dehydroshikimate + H + Nicotinamide adenine dinucleotide phosphate reduced → NADP+ + Shikimate  (cytosol)
   Genes: ARO1

13. R_TMPKr
   ATP + Thiamin_monophosphate ⇌ ADP + Thiamine_diphosphate  (cytosol)

14. R_UGLYCHr
   H2O + 2 H + Ureidoglycolate ⇌ CO2 + Glyoxylate + 2 Ammonium  (cytosol)
   Genes: DAL3